trypanothione biosynthesis in an organism or community that the file does not name
Subsystem of Andres (Talon-Jost/SynCom), a genome-scale metabolic model of an organism or community that the file does not name. It holds 6 reactions and 1 gene.

- ATP + GSH + Spermidine -> Phosphate + H+ + ADP + Glutathionylspermidine in the cytosol. gamma-L-Glutamyl-L-cysteinyl-glycine:spermidine ligase (ADP-forming) (EC 6.3.1.9), encoded by gnl_DSMZ_unitig_0_quiver_consensus_6472719_6471565.
- ATP + GSH + Glutathionylspermidine -> Phosphate + H+ + ADP + TSH in the cytosol. Glutathionylspermidine:glutathione ligase (ADP-forming) (EC 6.3.1.9), encoded by gnl_DSMZ_unitig_0_quiver_consensus_6472719_6471565.
- ATP + GSH + Spermine -> Phosphate + H+ + ADP + Glutathionylspermine in the cytosol. glutathione:spermine ligase (ADP-forming) (EC 6.3.1.9), encoded by gnl_DSMZ_unitig_0_quiver_consensus_6472719_6471565.
- ATP + GSH + Glutathionylspermine -> Phosphate + H+ + ADP + Bis(glutathionyl)spermine in the cytosol. glutathione:glutathionylspermine ligase (ADP-forming) (EC 6.3.1.9), encoded by gnl_DSMZ_unitig_0_quiver_consensus_6472719_6471565.
- ATP + GSH + Aminopropylcadaverine -> Phosphate + H+ + ADP + Glutathionylaminopropylcadaverine in the cytosol. glutathione:aminopropylcadaverine ligase (ADP-forming) (EC 6.3.1.9), encoded by gnl_DSMZ_unitig_0_quiver_consensus_6472719_6471565.
- ATP + GSH + Glutathionylaminopropylcadaverine -> Phosphate + H+ + ADP + Homotrypanothione in the cytosol. glutathione:glutathionylaminopropylcadaverine ligase (ADP-forming) (EC 6.3.1.9), encoded by gnl_DSMZ_unitig_0_quiver_consensus_6472719_6471565.